One subsystem of . (ModelSEED/MicrobiomeNotebooks), a genome-scale metabolic model of Bacteroides thetaiotaomicron: 3 reactions and 2 genes.
The model file names no subsystems; reactions are grouped by the subsystem or pathway that their identifiers have in BiGG, VMH, KEGG or MetaCyc, so a group may be only a fragment of its pathway.

1. carbonate hydro-lyase (carbon-dioxide-forming), EC 4.2.1.1
   H+ + H2CO3 <=> H2O + CO2  (cytosol)
   Genes: DOAHDM_22625

2. ammonia:NAD+ oxidoreductase, EC 1.7.1.10, 1.7.99.1
   H2O + NAD + NH3 <=> NADH + 2 H+ + Hydroxylamine  (cytosol)
   Genes: DOAHDM_17375

3. carbamate hydro-lyase, EC 3.5.1.110, 4.2.1.104
   2 H+ + Carbamate => CO2 + NH3  (cytosol)

Subsystem: Nitrogen metabolism